# Peptidoglycan biosynthesis - Bacillus anthracis Ames
KEGG pathway ban00550
Organism: Bacillus anthracis Ames (Prokaryotes > Bacteria > Bacilli > Bacillus)
Genes are placed on KEGG's reference pathway by orthology. The organism may not use every step.
Class: Metabolism > Glycan biosynthesis and metabolism

[Reactions]
- UDP-N-acetyl-alpha-D-glucosamine => UDP-N-acetyl-3-(1-carboxyvinyl)-D-glucosamine. Phosphoenolpyruvate + UDP-N-acetyl-alpha-D-glucosamine <=> UDP-N-acetyl-3-(1-carboxyvinyl)-D-glucosamine + Orthophosphate (R00660, EC 2.5.1.7). Catalysed by UDP-N-acetylglucosamine 1-carboxyvinyltransferase: murA1 (BA_5529), murA2 (BA_5578).
- UDP-N-acetyl-3-(1-carboxyvinyl)-D-glucosamine => UDP-N-acetylmuramate. UDP-N-acetylmuramate + NAD+ <=> UDP-N-acetyl-3-(1-carboxyvinyl)-D-glucosamine + NADH + H+ (R03191, EC 1.3.1.98). Catalysed by UDP-N-acetylmuramate dehydrogenase: murB1 (BA_4048), murB2 (BA_5315).
- UDP-N-acetylmuramate => UDP-N-acetylmuramoyl-L-alanine. ATP + UDP-N-acetylmuramate + L-Alanine <=> ADP + Orthophosphate + UDP-N-acetylmuramoyl-L-alanine (R03193, EC 6.3.2.8). Catalysed by UDP-N-acetylmuramate--alanine ligase: murC (BA_4938).
- UDP-N-acetylmuramoyl-L-alanine => UDP-N-acetylmuramoyl-L-alanyl-D-glutamate. ATP + UDP-N-acetylmuramoyl-L-alanine + D-Glutamate <=> ADP + Orthophosphate + UDP-N-acetylmuramoyl-L-alanyl-D-glutamate (R02783, EC 6.3.2.9). Catalysed by UDP-N-acetylmuramoylalanine--D-glutamate ligase: murD (BA_4051).
- UDP-N-acetylmuramoyl-L-alanyl-gamma-D-glutamyl-L-lysine + D-Alanyl-D-alanine => UDPMurNAc(oyl-L-Ala-D-gamma-Glu-L-Lys-D-Ala-D-Ala). ATP + UDP-N-acetylmuramoyl-L-alanyl-gamma-D-glutamyl-L-lysine + D-Alanyl-D-alanine <=> ADP + Orthophosphate + UDPMurNAc(oyl-L-Ala-D-gamma-Glu-L-Lys-D-Ala-D-Ala) (R04573, EC 6.3.2.10). Catalysed by UDP-N-acetylmuramoyl-tripeptide--D-alanyl-D-alanine ligase: murF (BA_0246).
- UDPMurNAc(oyl-L-Ala-D-gamma-Glu-L-Lys-D-Ala-D-Ala) + di-trans,poly-cis-Undecaprenyl phosphate => MurAc(oyl-L-Ala-D-gamma-Glu-L-Lys-D-Ala-D-Ala)-diphospho-undecaprenol. UDPMurNAc(oyl-L-Ala-D-gamma-Glu-L-Lys-D-Ala-D-Ala) + di-trans,poly-cis-Undecaprenyl phosphate <=> UMP + MurAc(oyl-L-Ala-D-gamma-Glu-L-Lys-D-Ala-D-Ala)-diphospho-undecaprenol (R05629, EC 2.7.8.13). Catalysed by phospho-N-acetylmuramoyl-pentapeptide-transferase: mraY (BA_4052).
- MurAc(oyl-L-Ala-D-gamma-Glu-L-Lys-D-Ala-D-Ala)-diphospho-undecaprenol => Undecaprenyl-diphospho-N-acetylmuramoyl-(N-acetylglucosamine)-L-alanyl-gamma-D-glutamyl-L-lysyl-D-alanyl-D-alanine. MurAc(oyl-L-Ala-D-gamma-Glu-L-Lys-D-Ala-D-Ala)-diphospho-undecaprenol + UDP-N-acetyl-alpha-D-glucosamine <=> Undecaprenyl-diphospho-N-acetylmuramoyl-(N-acetylglucosamine)-L-alanyl-gamma-D-glutamyl-L-lysyl-D-alanyl-D-alanine + UDP (R05662, EC 2.4.1.227). Catalysed by UDP-N-acetylglucosamine--N-acetylmuramyl-(pentapeptide) pyrophosphoryl-undecaprenol N-acetylglucosamine transferase: murG1 (BA_4049), murG2 (BA_4477).
- UDP-N-acetylmuramoyl-L-alanyl-D-glutamate => UDP-N-acetylmuramoyl-L-alanyl-gamma-D-glutamyl-meso-2,6-diaminopimelate. ATP + UDP-N-acetylmuramoyl-L-alanyl-D-glutamate + meso-2,6-Diaminoheptanedioate <=> ADP + Orthophosphate + UDP-N-acetylmuramoyl-L-alanyl-gamma-D-glutamyl-meso-2,6-diaminopimelate (R02788, EC 6.3.2.13). Catalysed by UDP-N-acetylmuramoyl-L-alanyl-D-glutamate--2,6-diaminopimelate ligase: murE (BA_4053).
- UDP-N-acetylmuramoyl-L-alanyl-gamma-D-glutamyl-meso-2,6-diaminopimelate + D-Alanyl-D-alanine => UDP-N-acetylmuramoyl-L-alanyl-D-glutamyl-6-carboxy-L-lysyl-D-alanyl-D-alanine. ATP + UDP-N-acetylmuramoyl-L-alanyl-gamma-D-glutamyl-meso-2,6-diaminopimelate + D-Alanyl-D-alanine <=> ADP + Orthophosphate + UDP-N-acetylmuramoyl-L-alanyl-D-glutamyl-6-carboxy-L-lysyl-D-alanyl-D-alanine (R04617, EC 6.3.2.10). Catalysed by UDP-N-acetylmuramoyl-tripeptide--D-alanyl-D-alanine ligase: murF.
- UDP-N-acetylmuramoyl-L-alanyl-D-glutamyl-6-carboxy-L-lysyl-D-alanyl-D-alanine + di-trans,poly-cis-Undecaprenyl phosphate => Undecaprenyl-diphospho-N-acetylmuramoyl-L-alanyl-D-glutamyl-meso-2,6-diaminopimeloyl-D-alanyl-D-alanine. UDP-N-acetylmuramoyl-L-alanyl-D-glutamyl-6-carboxy-L-lysyl-D-alanyl-D-alanine + di-trans,poly-cis-Undecaprenyl phosphate <=> UMP + Undecaprenyl-diphospho-N-acetylmuramoyl-L-alanyl-D-glutamyl-meso-2,6-diaminopimeloyl-D-alanyl-D-alanine (R05630, EC 2.7.8.13). Catalysed by phospho-N-acetylmuramoyl-pentapeptide-transferase: mraY.
- Undecaprenyl-diphospho-N-acetylmuramoyl-L-alanyl-D-glutamyl-meso-2,6-diaminopimeloyl-D-alanyl-D-alanine => Undecaprenyl-diphospho-N-acetylmuramoyl-(N-acetylglucosamine)-L-alanyl-D-glutamyl-meso-2,6-diaminopimeloyl-D-alanyl-D-alanine. Undecaprenyl-diphospho-N-acetylmuramoyl-L-alanyl-D-glutamyl-meso-2,6-diaminopimeloyl-D-alanyl-D-alanine + UDP-N-acetyl-alpha-D-glucosamine <=> Undecaprenyl-diphospho-N-acetylmuramoyl-(N-acetylglucosamine)-L-alanyl-D-glutamyl-meso-2,6-diaminopimeloyl-D-alanyl-D-alanine + UDP (R05032, EC 2.4.1.227). Catalysed by UDP-N-acetylglucosamine--N-acetylmuramyl-(pentapeptide) pyrophosphoryl-undecaprenol N-acetylglucosamine transferase: murG1, murG2.
- UDP-N-acetyl-3-(1-carboxyvinyl)-D-glucosamine => UDP-N-acetylmuramate. UDP-N-acetylmuramate + NADP+ <=> UDP-N-acetyl-3-(1-carboxyvinyl)-D-glucosamine + NADPH + H+ (R03192, EC 1.3.1.98). Catalysed by UDP-N-acetylmuramate dehydrogenase: murB1, murB2.
- D-Alanine <=> D-Alanyl-D-alanine. ATP + 2 D-Alanine <=> ADP + Orthophosphate + D-Alanyl-D-alanine (R01150, EC 6.3.2.4). Catalysed by D-alanine-D-alanine ligase: ddlB (BA_2610).
- di-trans,poly-cis-Undecaprenol => di-trans,poly-cis-Undecaprenyl phosphate. ATP + di-trans,poly-cis-Undecaprenol <=> ADP + di-trans,poly-cis-Undecaprenyl phosphate (R05626, EC 2.7.1.66). Catalysed by undecaprenol kinase: dgkA (BA_4526).
- trans,trans-Farnesyl diphosphate => di-trans,poly-cis-Undecaprenyl diphosphate. trans,trans-Farnesyl diphosphate + 8 Isopentenyl diphosphate <=> di-trans,poly-cis-Undecaprenyl diphosphate + 8 Diphosphate (R06447, EC 2.5.1.31). Catalysed by undecaprenyl diphosphate synthase: uppS (BA_3961).
- di-trans,poly-cis-Undecaprenyl diphosphate => di-trans,poly-cis-Undecaprenyl phosphate. di-trans,poly-cis-Undecaprenyl diphosphate + H2O <=> di-trans,poly-cis-Undecaprenyl phosphate + Orthophosphate (R05627, EC 3.6.1.27). Catalysed by undecaprenyl-diphosphatase: uppP (BA_0283), BA_0683, bacA2 (BA_1403); undecaprenyl-diphosphatase: BA_2508.

[Other genes on the map]
- BA_1572: penicillin-binding protein [K05366; EC 2.4.99.28, 3.4.16.4]
- BA_2345: penicillin-binding protein 1A [K05366; EC 2.4.99.28, 3.4.16.4]
- pbpF (BA_1069): penicillin-binding protein 1 [K12555; EC 2.4.99.28, 3.4.16.4]
- BA_1474: penicillin-binding protein [K12555; EC 2.4.99.28, 3.4.16.4]
- BA_5623: penicillin-binding protein [K21464; EC 2.4.99.28, 3.4.16.4]
- spoVE (BA_4050): stage V sporulation protein E [K03588; EC 2.4.99.28]
- BA_4158: cell division protein,FtsW/RodA/SpoVE family [K03588; EC 2.4.99.28]
- BA_4381: cell division protein, FtsW/RodA/SpoVE family [K05837; EC 2.4.99.28]
- BA_4055: penicillin-binding protein [K08724]
- BA_4054: sporulation specific penicillin-binding protein [K08384]
- BA_2637: penicillin-binding protein [K21465]
- BA_4497: penicillin-binding protein [K21465]
- dacA (BA_0009): serine-type D-Ala-D-Ala carboxypeptidase DacA [K07258; EC 3.4.16.4]
- BA_1286: serine-type D-Ala-D-Ala carboxypeptidase [K07258; EC 3.4.16.4]
- dacB (BA_1490): serine-type D-Ala-D-Ala carboxypeptidase [K07258; EC 3.4.16.4]
- BA_1950: serine-type D-Ala-D-Ala carboxypeptidase [K07258; EC 3.4.16.4]
- BA_2559: serine-type D-Ala-D-Ala carboxypeptidase [K07258; EC 3.4.16.4]
- dacF (BA_4297): serine-type D-Ala-D-Ala carboxypeptidase DacF [K07258; EC 3.4.16.4]
- BA_5252: serine-type D-Ala-D-Ala carboxypeptidase [K07258; EC 3.4.16.4]
- BA_5639: putative D-alanyl-D-alanine carboxypeptidase [K07258; EC 3.4.16.4]
- BA_2070: serine-type D-Ala-D-Ala carboxypeptidase [K07260; EC 3.4.17.14]
- BA_2526: serine-type D-Ala-D-Ala carboxypeptidase [K07260; EC 3.4.17.14]
- BA_4750: serine-type D-Ala-D-Ala carboxypeptidase [K07260; EC 3.4.17.14]
- BA_5104: serine-type D-Ala-D-Ala carboxypeptidase [K07260; EC 3.4.17.14]
